Reactions with no subsystem in Mycobacterium marinum (strain ATCC BAA-535 / M) (part 1 of 8)
Subsystem of Path2Models BMID000000140869, a genome-scale metabolic model of Mycobacterium marinum (strain ATCC BAA-535 / M). It holds 1005 reactions and 754 genes.

1. R03157 (MNXR15262_i), EC 3.1.2.4, 6.2.1.-
   CoA + ATP + 3-hydroxypropanoate <=> 3-hydroxypropanoyl-CoA(4-) + ADP + phosphate  (intracellular)
   Genes: MMAR_2370

2. Cystathionine L-homocysteine-lyase (deaminating) (MNXR14767_i), EC 4.4.1.8
   H2O + cystathionine <=> homocysteine zwitterion + NH4(+) + pyruvate  (intracellular)
   Genes: MMAR_3453

3. MNXR2930_i, EC 2.1.1.10
   H(+) + 2 L-methionine zwitterion <=> S-methyl-L-methionine zwitterion + homocysteine zwitterion  (intracellular)
   Genes: MetaCyc_GJOB_4361_MONOMER

4. RCH2NH2:oxygen oxidoreductase(deaminating)(flavin-containing) (MNXR56686_i), EC 1.4.3.10, 1.4.3.12, 1.4.3.21, 1.4.3.22, 1.4.3.4, 1.4.3.5, 1.4.3.8
   H2O + dioxygen + an alkylamine <=> H(+) + NH4(+) + hydrogen peroxide + aldehyde  (intracellular)
   Genes: MetaCyc_GJOB_1395_MONOMER

5. aldehyde:NADP+ oxidoreductase (MNXR7114_i), EC 1.2.1.4, 1.2.1.5
   H2O + aldehyde + NADP(+) <=> 2 H(+) + NADPH + fatty acid anion  (intracellular)
   Genes: MetaCyc_GJOB_358_MONOMER or MetaCyc_GJOB_470_MONOMER or MetaCyc_GJOB_781_MONOMER or MetaCyc_GJOB_2629_MONOMER or MetaCyc_GJOB_2893_MONOMER or MetaCyc_GJOB_4953_MONOMER

6. MNXR61872_i, EC 3.5.1.14
   H2O + an N-acylated aliphatic-L-amino acid <=> fatty acid anion + an aliphatic L-amino acid  (intracellular)
   Genes: MetaCyc_GJOB_1227_MONOMER

7. MNXR63417_i, EC 3.1.2.14
   H2O + acyl-[acyl-carrier protein] <=> fatty acid anion + holo-[acyl-carrier protein]  (intracellular)
   Genes: MetaCyc_GJOB_2995_MONOMER

8. Monocarboxylic acid amide amidohydrolase (MNXR35946_i), EC 3.5.1.4
   H2O + monocarboxylic acid amide <=> H(+) + NH4(+) + fatty acid anion  (intracellular)
   Genes: MetaCyc_GJOB_937_MONOMER or MetaCyc_GJOB_987_MONOMER or MetaCyc_GJOB_1831_MONOMER or MetaCyc_GJOB_2589_MONOMER or MetaCyc_GJOB_2783_MONOMER or MetaCyc_GJOB_3586_MONOMER or MetaCyc_GJOB_3697_MONOMER or MetaCyc_GJOB_4208_MONOMER or MetaCyc_GJOB_4996_MONOMER

9. RXN-13733
   N-acyl-sphinganine + H2O <=> sphinganine + fatty acid anion  (intracellular)
   Genes: MetaCyc_GJOB_1001_MONOMER

10. MNXR63220_i, EC 1.2.1.3
   H2O + fatty aldehyde + NAD(+) <=> H(+) + NADH(2-) + fatty acid anion  (intracellular)
   Genes: MetaCyc_GJOB_3991_MONOMER or MetaCyc_GJOB_4279_MONOMER or MetaCyc_GJOB_4354_MONOMER or MetaCyc_GJOB_4750_MONOMER or MetaCyc_GJOB_4969_MONOMER

11. Carboxylic-ester hydrolase (MNXR59173_i), EC 3.1.1.1
   H(+) + fatty acid anion + a primary alcohol <=> carboxylic ester + H2O  (intracellular)
   Genes: MetaCyc_GJOB_3037_MONOMER or MetaCyc_GJOB_3861_MONOMER or MetaCyc_GJOB_4396_MONOMER

12. Acyl-CoA hydrolase (MNXR10704_i), EC 3.1.2.18, 3.1.2.19, 3.1.2.20
   H2O + acyl-CoA <=> H(+) + CoA + fatty acid anion  (intracellular)
   Genes: MetaCyc_GJOB_2111_MONOMER or MetaCyc_GJOB_2437_MONOMER

13. MNXR61866_i, EC 2.5.1.26
   fatty acid anion + 1-alkyl-glycerone 3-phosphate <=> 1-acylglycerone 3-phosphate + fatty alcohol  (intracellular)
   Genes: MetaCyc_GJOB_1531_MONOMER

14. long-chain acyl-CoA:NADPH reductase (MNXR61356_i), EC 1.2.1.84
   2 H(+) + acyl-CoA + 2 NADPH <=> CoA + 2 NADP(+) + fatty alcohol  (intracellular)
   Genes: MetaCyc_GJOB_2381_MONOMER

15. MNXR61626_i, EC 1.1.1.157
   H(+) + NADPH + acetoacetyl-CoA <=> (S)-3-hydroxybutanoyl-CoA(4-) + NADP(+)  (intracellular)
   Genes: MetaCyc_GJOB_794_MONOMER or MetaCyc_GJOB_1328_MONOMER

16. MNXR62429_i, EC 1.1.1.35
   H(+) + NADH(2-) + acetoacetyl-CoA <=> (S)-3-hydroxybutanoyl-CoA(4-) + NAD(+)  (intracellular)

17. 2-Propyn-1-al:NAD+ oxidoreductase (MNXR15207_i), EC 1.2.1.3
   H2O + prop-2-ynal + NAD(+) <=> 2 H(+) + NADH(2-) + propynoate  (intracellular)
   Genes: MMAR_0359 or MMAR_0472 or MMAR_0780 or MMAR_1240 or MMAR_4912 or MMAR_4928

18. pyruvate:NAD+ 2-oxidoreductase (CoA-acetylating) (MNXR4132_i), EC 1.2.1.-, 1.2.1.51, 1.2.4.1, 1.8.1.4, 2.3.1.12
   CoA + pyruvate + NAD(+) <=> NADH(2-) + CO(2) + acetyl-CoA(4-)  (intracellular)
   Genes: MMAR_0785 or MMAR_1224 or MMAR_3322 or MMAR_3334 or MMAR_3489 or MMAR_3490 or MMAR_3491 or MMAR_3842 or MMAR_3843 or MMAR_3844 or MMAR_4046 or MMAR_4784 or MMAR_4894 or MetaCyc_GJOB_3342_MONOMER or MetaCyc_GJOB_3343_MONOMER or MetaCyc_GJOB_3355_MONOMER or MetaCyc_GJOB_3510_MONOMER or MetaCyc_GJOB_3511_MONOMER

19. Acetyl-CoA:carbon-dioxide ligase (ADP-forming) (MNXR48676_i), EC 6.4.1.2
   acetyl-CoA(4-) + Carboxybiotin-carboxyl-carrier protein <=> malonyl-CoA(5-) + Holo-[carboxylase]  (intracellular)
   Genes: MMAR_4626 or MMAR_1251 or MMAR_3848

20. biotin-carboxyl-carrier-protein:carbon-dioxide ligase (ADP-forming) (MNXR48675_i), EC 6.3.4.14
   ATP + bicarbonate + Holo-[carboxylase] <=> Carboxybiotin-carboxyl-carrier protein + ADP + phosphate  (intracellular)
   Genes: MMAR_1251 or MMAR_3848 or MMAR_4626

21. Tetrahydrosarcinapterin + Acetyl-CoA <=> 5-Methyl-H4SPT + CoA + CO (R10219_i), EC 2.3.1.-
   5,6,7,8-tetrahydrosarcinapterin + acetyl-CoA(4-) <=> 5-methyltetrahydrosarcinapterin(4-) + CoA + carbon monoxide(1+)  (intracellular)
   Genes: MMAR_0621 or MMAR_0622 or MMAR_0655 or MMAR_0656 or MMAR_0657

22. MNXR61853_i, EC 2.3.1.169
   CoA + a [methyl-Co(III) corrinoid Fe-S protein] + carbon monoxide <=> acetyl-CoA(4-) + a [Co(I) corrinoid Fe-S protein]  (intracellular)
   Genes: MetaCyc_GJOB_3509_MONOMER or MetaCyc_GJOB_5200_MONOMER

23. MNXR20546_i, EC 2.1.1.258
   5-methyltetrahydrofolate(2-) + a [Co(I) corrinoid Fe-S protein] <=> (6S)-5,6,7,8-tetrahydrofolate + a [methyl-Co(III) corrinoid Fe-S protein]  (intracellular)

24. MNXR20390_i, EC 2.1.2.10
   a [glycine-cleavage complex H protein] N6-aminomethyldihydrolipoyl-L-lysine + (6S)-5,6,7,8-tetrahydrofolate <=> a [glycine-cleavage complex H protein] N6-dihydrolipoyl-L-lysine + NH4(+) + (6R)-5,10-methylenetetrahydrofolate  (intracellular)
   Genes: MetaCyc_GJOB_210_MONOMER or MetaCyc_GJOB_3275_MONOMER

25. MNXR23378_i, EC 1.8.1.4
   H(+) + NADH(2-) + a [glycine-cleavage complex H protein] N6-lipoyl-L-lysine <=> a [glycine-cleavage complex H protein] N6-dihydrolipoyl-L-lysine + NAD(+)  (intracellular)
   Genes: MetaCyc_GJOB_210_MONOMER or MetaCyc_GJOB_786_MONOMER or MetaCyc_GJOB_3275_MONOMER or MetaCyc_GJOB_4935_MONOMER

26. 2-Oxoglutarate dehydrogenase complex (MNXR595_i), EC 1.2.1.52, 1.2.4.2, 1.8.1.4, 2.3.1.61
   CoA + 2-oxoglutarate + NAD(+) <=> NADH(2-) + CO(2) + succinyl-CoA(5-)  (intracellular)
   Genes: MMAR_0785 or MMAR_1224 or MMAR_3260 or MMAR_3802 or MMAR_3803 or MMAR_4894

27. 2-oxoglutarate:[dihydrolipoyllysine-residue succinyltransferase]-lipoyllysine 2-oxidoreductase (decarboxylating, acceptor-succinylating) (MNXR48458_i), EC 1.2.4.2
   2 H(+) + 2-oxoglutarate + Enzyme N6-(lipoyl)lysine <=> CO(2) + [Dihydrolipoyllysine-residue succinyltransferase] S-succinyldihydrolipoyllysine  (intracellular)
   Genes: MMAR_0785 or MMAR_1224 or MMAR_3260 or MMAR_3802 or MMAR_3803 or MMAR_4894

28. R09094 (MNXR55423_i)
   H(+) + formate <=> CO(2) + H2  (intracellular)
   Genes: MMAR_5194 or MMAR_5195 or MMAR_5196 or MetaCyc_GJOB_1667_MONOMER

29. RXN-13158.c (MNXR5662_i), EC 1.1.1.85
   NAD(+) + (2R,3S)-3-isopropylmalate(2-) <=> NADH(2-) + CO(2) + 4-methyl-2-oxopentanoate  (intracellular)
   Genes: MMAR_1716 or MetaCyc_GJOB_1724_MONOMER

30. MNXR36837_i, EC 2.3.1.41
   CO(2) + a 3-oxoacyl-[acp] + holo-[acyl-carrier protein] <=> a 2,3,4-saturated fatty acyl-[acp] + a malonyl-[acp]  (intracellular)
   Genes: MetaCyc_GJOB_878_MONOMER or MetaCyc_GJOB_3239_MONOMER or MetaCyc_GJOB_3359_MONOMER or MetaCyc_GJOB_3360_MONOMER

31. MNXR63931_i, EC 2.3.1.51
   a 1,2-diacylglycerol-3-phosphate + holo-[acyl-carrier protein] <=> 1-acyl-sn-glycerol 3-phosphate + a 2,3,4-saturated fatty acyl-[acp]  (intracellular)

32. acyl-ACP:1-acyl-sn-glycerol-3-phosphate 2-O-acyltransferase (MNXR61131_i), EC 2.3.1.51
   a 1,2-diacylglycerol-3-phosphate + holo-[acyl-carrier protein] <=> 1-acyl-sn-glycerol 3-phosphate + acyl-[acyl-carrier protein]  (intracellular)
   Genes: MetaCyc_GJOB_3244_MONOMER

33. acyl-ACP:sn-glycerol-3-phosphate 1-O-acyltransferase (MNXR61130_i), EC 2.3.1.15
   sn-glycerol 3-phosphate(2-) + acyl-[acyl-carrier protein] <=> 1-acyl-sn-glycerol 3-phosphate + holo-[acyl-carrier protein]  (intracellular)
   Genes: MetaCyc_GJOB_2386_MONOMER or MetaCyc_GJOB_3858_MONOMER

34. MNXR47463_i, EC 2.3.1.41
   CO(2) + an acetoacetyl-[acp] + holo-[acyl-carrier protein] <=> acetyl-[acyl-carrier protein] + a malonyl-[acp]  (intracellular)
   Genes: MetaCyc_GJOB_878_MONOMER or MetaCyc_GJOB_3239_MONOMER or MetaCyc_GJOB_3359_MONOMER or MetaCyc_GJOB_3360_MONOMER

35. MNXR62017_i, EC 2.3.1.39
   H(+) + holo-[acyl-carrier protein] + malonyl-CoA <=> CoA + a malonyl-[acp]  (intracellular)
   Genes: MetaCyc_GJOB_989_MONOMER or MetaCyc_GJOB_3357_MONOMER

36. MNXR62388_i, EC 2.3.1.180
   a 3-oxo-glutaryl-[acp] methyl ester + CoA + CO(2) <=> a malonyl-[acp] + malonyl-CoA methyl ester  (intracellular)

37. MNXR37413_i, EC 2.3.1.41
   a 3-oxo-pimelyl-[acp] methyl ester + CO(2) + holo-[acyl-carrier protein] <=> a glutaryl-[acp] methyl ester + a malonyl-[acp]  (intracellular)

38. MNXR21508_i, EC 1.3.1.10
   H(+) + an enoylglutaryl-[acp] methyl ester + NADPH <=> a glutaryl-[acp] methyl ester + NADP(+)  (intracellular)

39. MNXR63284_i, EC 1.1.1.36
   H(+) + NADPH + acetoacetyl-CoA <=> (R)-3-hydroxybutanoyl-CoA(4-) + NADP(+)  (intracellular)
   Genes: MetaCyc_GJOB_794_MONOMER or MetaCyc_GJOB_1328_MONOMER

40. MNXR21512_i, EC 1.3.1.10
   H(+) + an enoylpimelyl-[acp] methyl ester + NADPH <=> a pimelyl-[acp] methyl ester + NADP(+)  (intracellular)

41. MNXR21513_i, EC 3.1.1.85
   H(+) + a pimelyl-[acp] + methanol <=> a pimelyl-[acp] methyl ester + H2O  (intracellular)

42. MNXR22623_i, EC 1.14.13.124
   2 H(+) + 2 dioxygen + 2 NADPH + L-phenylalanine <=> CO(2) + 3 H2O + N-benzylformamide + 2 NADP(+)  (intracellular)

43. MNXR21898_i
   H(+) + N,N-dihydroxy-L-phenylalaninate <=> CO(2) + H2O + N-benzylformamide  (intracellular)

44. MNXR21897_i
   N-benzylformamide <=> (Z)-phenylacetaldoxime  (intracellular)

45. MNXR63068_i
   H(+) + 2 H2O + (Z)-phenylacetaldoxime <=> NH4(+) + hydrogen peroxide + phenylacetaldehyde  (intracellular)

46. MNXR23555_i
   H(+) + H2O + dioxygen + L-phenylalanine <=> CO(2) + NH4(+) + hydrogen peroxide + phenylacetaldehyde  (intracellular)

47. MNXR62394_i, EC 1.2.5.1
   H2O + pyruvate + L-glutamine residue <=> CO(2) + an ubiquinol + acetate  (intracellular)
   Genes: MetaCyc_GJOB_3355_MONOMER

48. MNXR63984_i
   H(+) + an ubiquinol + (S)-1-pyrroline-5-carboxylate <=> L-proline + L-glutamine residue  (intracellular)
   Genes: MetaCyc_GJOB_4285_MONOMER

49. MNXR61449_i, EC 1.10.2.2
   2 a reduced c-type cytochrome + L-glutamine residue <=> an ubiquinol + 2 ferricytochrome c  (intracellular)
   Genes: MetaCyc_GJOB_3257_MONOMER or MetaCyc_GJOB_3259_MONOMER

50. MNXR64189_i, EC 1.3.5.1
   succinate(2-) + L-glutamine residue <=> an ubiquinol + fumarate(2-)  (intracellular)
   Genes: MetaCyc_GJOB_509_MONOMER or MetaCyc_GJOB_510_MONOMER or MetaCyc_GJOB_1206_MONOMER or MetaCyc_GJOB_1207_MONOMER or MetaCyc_GJOB_1208_MONOMER or MetaCyc_GJOB_1209_MONOMER

51. MNXR62271_i, EC 1.1.5.5
   ethanol + L-glutamine residue <=> an ubiquinol + acetaldehyde  (intracellular)
   Genes: MetaCyc_GJOB_2757_MONOMER or MetaCyc_GJOB_4142_MONOMER

52. MNXR63912_i, EC 1.6.5.3, 1.6.5.9
   H(+) + NADH(2-) + L-glutamine residue <=> an ubiquinol + NAD(+)  (intracellular)
   Genes: MetaCyc_GJOB_1476_MONOMER or MetaCyc_GJOB_1477_MONOMER or MetaCyc_GJOB_1478_MONOMER or MetaCyc_GJOB_1479_MONOMER or MetaCyc_GJOB_1480_MONOMER or MetaCyc_GJOB_1481_MONOMER or MetaCyc_GJOB_1482_MONOMER or MetaCyc_GJOB_1483_MONOMER or MetaCyc_GJOB_1484_MONOMER or MetaCyc_GJOB_1485_MONOMER or MetaCyc_GJOB_1486_MONOMER or MetaCyc_GJOB_1487_MONOMER or MetaCyc_GJOB_1488_MONOMER or MetaCyc_GJOB_1489_MONOMER or MetaCyc_GJOB_2606_MONOMER or MetaCyc_GJOB_2706_MONOMER or MetaCyc_GJOB_4765_MONOMER

53. MNXR62045_i, EC 1.6.5.3
   5 H(+) + NADH(2-) + L-glutamine residue <=> 4 H(+) + an ubiquinol + NAD(+)  (intracellular)
   Genes: MetaCyc_GJOB_1476_MONOMER or MetaCyc_GJOB_1477_MONOMER or MetaCyc_GJOB_1478_MONOMER or MetaCyc_GJOB_1479_MONOMER or MetaCyc_GJOB_1480_MONOMER or MetaCyc_GJOB_1481_MONOMER or MetaCyc_GJOB_1482_MONOMER or MetaCyc_GJOB_1483_MONOMER or MetaCyc_GJOB_1484_MONOMER or MetaCyc_GJOB_1485_MONOMER or MetaCyc_GJOB_1486_MONOMER or MetaCyc_GJOB_1487_MONOMER or MetaCyc_GJOB_1488_MONOMER or MetaCyc_GJOB_1489_MONOMER or MetaCyc_GJOB_2606_MONOMER or MetaCyc_GJOB_2706_MONOMER or MetaCyc_GJOB_4765_MONOMER

54. MNXR63906_i, EC 1.10.3.-
   4 H(+) + 2 H2O + 2 L-glutamine residue <=> 4 H(+) + 2 an ubiquinol + dioxygen  (intracellular)
   Genes: MetaCyc_GJOB_2441_MONOMER or MetaCyc_GJOB_2442_MONOMER

55. MNXR62587_i, EC 1.10.3.10, 1.10.3.11
   5 H(+) + 2 H2O + 2 L-glutamine residue <=> 5 H(+) + 2 an ubiquinol + dioxygen  (intracellular)
   Genes: MetaCyc_GJOB_2441_MONOMER or MetaCyc_GJOB_2442_MONOMER

56. MNXR63948_i, EC 1.3.5.2, 1.3.99.11
   (S)-dihydroorotate + L-glutamine residue <=> an ubiquinol + orotate  (intracellular)
   Genes: MetaCyc_GJOB_3137_MONOMER or MetaCyc_GJOB_3430_MONOMER

57. MNXR63900_i, EC 1.1.5.3
   L-glutamine residue + sn-glycerol 3-phosphate(2-) <=> an ubiquinol + glycerone phosphate  (intracellular)
   Genes: MetaCyc_GJOB_1231_MONOMER or MetaCyc_GJOB_3363_MONOMER

58. MNXR21689_i
   fluoroacetaldehyde + glycerone phosphate <=> 5-fluoro-5-deoxy-d-ribulose-1-phosphate  (intracellular)

59. MNXR21688_i, EC 5.3.1.-
   5-fluoro-5-deoxy-D-ribose-1-phosphate <=> 5-fluoro-5-deoxy-d-ribulose-1-phosphate  (intracellular)

60. MNXR55516_i, EC 1.1.5.3, 1.1.99.5
   Ubiquinone-8 + sn-glycerol 3-phosphate(2-) <=> ubiquinol-8 + glycerone phosphate  (intracellular)
   Genes: MetaCyc_GJOB_1231_MONOMER or MetaCyc_GJOB_3363_MONOMER

61. MNXR49865_i, EC 1.1.5.3
   glycerone phosphate + an electron-transfer-related quinol <=> an electron-transfer-related quinone + sn-glycerol 3-phosphate(2-)  (intracellular)
   Genes: MetaCyc_GJOB_1231_MONOMER or MetaCyc_GJOB_3363_MONOMER

62. MNXR49244_i, EC 1.1.5.-
   pyruvate + an electron-transfer-related quinol <=> an electron-transfer-related quinone + (R)-lactate  (intracellular)

63. RXN-13805
   hexadecanedioyl-CoA: C37H60N7O19P3S + sn-glycerol 3-phosphate(2-) <=> CoA + 1-C16:0-DCA-2-LPA: C19H35O9P  (intracellular)
   Genes: MetaCyc_GJOB_2386_MONOMER or MetaCyc_GJOB_3858_MONOMER

64. Glycerophosphodiester glycerophosphohydrolase (MNXR59196_i), EC 3.1.4.46
   H2O + glycerol 1-phosphodiester <=> H(+) + sn-glycerol 3-phosphate(2-) + a primary alcohol  (intracellular)
   Genes: MetaCyc_GJOB_492_MONOMER or MetaCyc_GJOB_5444_MONOMER

65. 3'-phosphoadenylyl-sulfate:alcohol sulfotransferase (MNXR57157_i), EC 2.8.2.2
   H(+) + adenosine 3',5'-bisphosphate + alkyl sulfate <=> 3'-phosphoadenosine-5'-phosphosulfate + a primary alcohol  (intracellular)
   Genes: MMAR_4260

66. MNXR63926_i, EC 1.11.1.15
   thioredoxin + alkyl hydroperoxide <=> thioredoxin disulfide + H2O + a primary alcohol  (intracellular)
   Genes: MetaCyc_GJOB_2863_MONOMER or MetaCyc_GJOB_2878_MONOMER or MetaCyc_GJOB_3352_MONOMER

67. MNXR61450_i, EC 1.11.1.15
   [protein]-disulfide + H2O + a primary alcohol <=> alkyl hydroperoxide + 2 peptidyl-cysteine  (intracellular)
   Genes: MetaCyc_GJOB_2863_MONOMER or MetaCyc_GJOB_3352_MONOMER

68. MNXR57437_i, EC 1.11.2.3
   A + alkyl hydroperoxide <=> 2 a primary alcohol  (intracellular)
   Genes: MetaCyc_GJOB_4370_MONOMER or MetaCyc_GJOB_5002_MONOMER

69. MNXR37387_i, EC 1.1.2.8
   a primary alcohol + 2 an oxidized cytochrome c550 <=> aldehyde + 2 a reduced cytochrome c550  (intracellular)
   Genes: MetaCyc_GJOB_2757_MONOMER or MetaCyc_GJOB_4142_MONOMER

70. alcohol:azurin oxidoreductase (MNXR37389_i), EC 1.1.9.1
   a primary alcohol + an oxidized azurin <=> aldehyde + a reduced azurin  (intracellular)
   Genes: MetaCyc_GJOB_2757_MONOMER or MetaCyc_GJOB_4142_MONOMER

71. MNXR37386_i, EC 1.1.2.7
   2 an oxidized cytochrome cL + a primary alcohol <=> 2 a reduced cytochrome cL + aldehyde  (intracellular)
   Genes: MetaCyc_GJOB_2757_MONOMER or MetaCyc_GJOB_4142_MONOMER

72. primary_alcohol:NADP+ oxidoreductase (MNXR14636_i), EC 1.1.1.2, 1.1.1.71
   H(+) + aldehyde + NADPH <=> NADP(+) + a primary alcohol  (intracellular)
   Genes: MetaCyc_GJOB_129_MONOMER or MetaCyc_GJOB_2757_MONOMER or MetaCyc_GJOB_3168_MONOMER or MetaCyc_GJOB_4023_MONOMER or MetaCyc_GJOB_4142_MONOMER or MetaCyc_GJOB_4976_MONOMER or MetaCyc_GJOB_2800_MONOMER

73. alpha-L-fucoside fucohydrolase (MNXR56524_i), EC 3.2.1.51
   H2O + alpha-L-fucoside <=> L-fucose + a primary alcohol  (intracellular)
   Genes: MetaCyc_GJOB_2864_MONOMER

74. MNXR62107_i, EC 1.8.1.-
   H2O + NAD(+) + a primary alcohol <=> H(+) + NADH(2-) + alkyl hydroperoxide  (intracellular)
   Genes: MetaCyc_GJOB_2772_MONOMER or MetaCyc_GJOB_2773_MONOMER

75. L-Histidinol:NAD+ oxidoreductase (MNXR2968_i), EC 1.1.1.23
   3 H(+) + 2 NADH(2-) + L-histidine zwitterion <=> L-histidinol(1+) + H2O + 2 NAD(+)  (intracellular)
   Genes: MMAR_2395 or MetaCyc_GJOB_2411_MONOMER

76. MNXR61473_i, EC 1.8.1.4
   H(+) + NADH(2-) + a [lipoyl-carrier protein] N6-lipoyl-L-lysine <=> a [lipoyl-carrier protein] N6-dihydrolipoyl-L-lysine + NAD(+)  (intracellular)
   Genes: MetaCyc_GJOB_786_MONOMER or MetaCyc_GJOB_4935_MONOMER

77. MNXR22917_i, EC 1.8.1.4
   H(+) + NADH(2-) + a [2-oxoglutarate dehydrogenase E2 protein] N6-lipoyl-L-lysine <=> a [2-oxoglutarate dehydrogenase E2 protein] N6-dihydrolipoyl-L-lysine + NAD(+)  (intracellular)

78. MNXR63852_i, EC 2.3.1.61
   H(+) + a [2-oxoglutarate dehydrogenase E2 protein] N6-dihydrolipoyl-L-lysine + succinyl-CoA <=> CoA + a [2-oxoglutarate dehydrogenase E2 protein] N6-S-succinyldihydrolipoyl-L-lysine  (intracellular)

79. MNXR19607_i, EC 1.2.4.2
   2 H(+) + a [2-oxoglutarate dehydrogenase E2 protein] N6-lipoyl-L-lysine + 2-oxoglutarate <=> a [2-oxoglutarate dehydrogenase E2 protein] N6-S-succinyldihydrolipoyl-L-lysine + CO(2)  (intracellular)
   Genes: MetaCyc_GJOB_4027_MONOMER or MetaCyc_GJOB_4028_MONOMER

80. 2-Oxoglutarate carboxy-lyase (MNXR4004_i), EC 4.1.1.71
   H(+) + 2-oxoglutarate <=> CO(2) + 4-oxobutanoate  (intracellular)
   Genes: MetaCyc_GJOB_4227_MONOMER

81. MNXR20389_i, EC 1.4.4.2
   glycine + a [glycine-cleavage complex H protein] N6-lipoyl-L-lysine <=> a [glycine-cleavage complex H protein] N6-aminomethyldihydrolipoyl-L-lysine + CO(2)  (intracellular)
   Genes: MetaCyc_GJOB_210_MONOMER or MetaCyc_GJOB_3275_MONOMER

82. MNXR62457_i
   H(+) + 2 CoA + CO(2) + salinosporamide A <=> chloroethylmalonyl-CoA + L-3-cyclohex-2'-enylalanine + acetyl-CoA(4-)  (intracellular)
   Genes: MetaCyc_GJOB_1186_MONOMER

83. MNXR21672_i, EC 1.1.1.-
   NADH(2-) + 4-chloro-crotonyl-CoA + CO(2) <=> chloroethylmalonyl-CoA + NAD(+)  (intracellular)

84. MNXR24110_i, EC 1.8.1.4
   H(+) + NADH(2-) + a [pyruvate dehydrogenase E2 protein] N6-lipoyl-L-lysine <=> a [pyruvate dehydrogenase E2 protein] N6-dihydrolipoyl-L-lysine + NAD(+)  (intracellular)
   Genes: MetaCyc_GJOB_3342_MONOMER or MetaCyc_GJOB_3343_MONOMER or MetaCyc_GJOB_3355_MONOMER or MetaCyc_GJOB_3510_MONOMER or MetaCyc_GJOB_3511_MONOMER

85. MNXR24111_i, EC 2.3.1.12
   CoA + a [pyruvate dehydrogenase E2 protein] N6-S-acetyldihydrolipoyl-L-lysine <=> a [pyruvate dehydrogenase E2 protein] N6-dihydrolipoyl-L-lysine + acetyl-CoA(4-)  (intracellular)
   Genes: MetaCyc_GJOB_3279_MONOMER or MetaCyc_GJOB_3342_MONOMER or MetaCyc_GJOB_3343_MONOMER or MetaCyc_GJOB_3355_MONOMER or MetaCyc_GJOB_3510_MONOMER or MetaCyc_GJOB_3511_MONOMER

86. MNXR63950_i, EC 2.3.1.16, 2.3.1.n11
   CoA + 3-oxo-5,6-dehydrosuberyl-CoA <=> acetyl-CoA(4-) + 2,3-dehydroadipyl-CoA  (intracellular)
   Genes: MetaCyc_GJOB_4350_MONOMER

87. MNXR63951_i, EC 4.2.1.17
   H2O + 2,3-dehydroadipyl-CoA <=> 3-hydroxyadipyl-CoA  (intracellular)
   Genes: MetaCyc_GJOB_463_MONOMER or MetaCyc_GJOB_469_MONOMER or MetaCyc_GJOB_646_MONOMER or MetaCyc_GJOB_779_MONOMER or MetaCyc_GJOB_963_MONOMER or MetaCyc_GJOB_1006_MONOMER or MetaCyc_GJOB_1008_MONOMER or MetaCyc_GJOB_1670_MONOMER or MetaCyc_GJOB_1913_MONOMER or MetaCyc_GJOB_2048_MONOMER or MetaCyc_GJOB_2293_MONOMER or MetaCyc_GJOB_2881_MONOMER or MetaCyc_GJOB_2992_MONOMER or MetaCyc_GJOB_4041_MONOMER or MetaCyc_GJOB_4048_MONOMER or MetaCyc_GJOB_4049_MONOMER or MetaCyc_GJOB_4050_MONOMER or MetaCyc_GJOB_4341_MONOMER or MetaCyc_GJOB_4349_MONOMER or MetaCyc_GJOB_4429_MONOMER or MetaCyc_GJOB_4572_MONOMER or MetaCyc_GJOB_4660_MONOMER or MetaCyc_GJOB_4794_MONOMER or MetaCyc_GJOB_4826_MONOMER or MetaCyc_GJOB_4994_MONOMER or MetaCyc_GJOB_5014_MONOMER or MetaCyc_GJOB_5044_MONOMER or MetaCyc_GJOB_5081_MONOMER or MetaCyc_GJOB_5290_MONOMER or MetaCyc_GJOB_5378_MONOMER

88. MNXR63213_i, EC 2.3.1.174
   CoA + 3-oxoadipyl-CoA(5-) <=> acetyl-CoA(4-) + succinyl-CoA  (intracellular)

89. MNXR61980_i, EC 2.3.1.46
   CoA + O-succinyl-L-homoserinate(1-) <=> L-homoserine zwitterion + succinyl-CoA  (intracellular)

90. MNXR62056_i, EC 2.8.3.2
   succinate(2-) + oxalyl-CoA(5-) <=> oxalate(2-) + succinyl-CoA  (intracellular)

91. MNXR62033_i, EC 5.4.99.2
   (R)-methylmalonyl-CoA <=> succinyl-CoA  (intracellular)
   Genes: MetaCyc_GJOB_2317_MONOMER or MetaCyc_GJOB_2318_MONOMER or MetaCyc_GJOB_4833_MONOMER or MetaCyc_GJOB_4834_MONOMER

92. MNXR64155_i, EC 2.8.3.5
   acetoacetate + succinyl-CoA <=> succinate(2-) + acetoacetyl-CoA  (intracellular)

93. MNXR61851_i, EC 2.3.1.9
   CoA + acetoacetyl-CoA <=> 2 acetyl-CoA(4-)  (intracellular)
   Genes: MetaCyc_GJOB_502_MONOMER or MetaCyc_GJOB_1637_MONOMER or MetaCyc_GJOB_2764_MONOMER or MetaCyc_GJOB_4058_MONOMER or MetaCyc_GJOB_4102_MONOMER or MetaCyc_GJOB_4350_MONOMER or MetaCyc_GJOB_4426_MONOMER or MetaCyc_GJOB_4583_MONOMER or MetaCyc_GJOB_4648_MONOMER or MetaCyc_GJOB_4713_MONOMER or MetaCyc_GJOB_4776_MONOMER or MetaCyc_GJOB_5050_MONOMER or MetaCyc_GJOB_5075_MONOMER or MetaCyc_GJOB_5087_MONOMER

94. MNXR21332_i, EC 2.3.1.16
   CoA + 4-hydroxybenzoyl-acetyl-CoA <=> acetyl-CoA(4-) + 4-hydroxybenzoyl-CoA(4-)  (intracellular)
   Genes: MetaCyc_GJOB_4767_MONOMER or MetaCyc_GJOB_4824_MONOMER

95. MNXR63113_i, EC 2.3.1.16
   CoA + 3-oxodecanoyl-CoA <=> acetyl-CoA(4-) + octanoyl-CoA(4-)  (intracellular)
   Genes: MetaCyc_GJOB_4767_MONOMER or MetaCyc_GJOB_4824_MONOMER

96. MNXR62028_i, EC 2.3.1.9
   CoA + 2-methylacetoacetyl-CoA(4-) <=> acetyl-CoA(4-) + propanoyl-CoA  (intracellular)
   Genes: MetaCyc_GJOB_502_MONOMER or MetaCyc_GJOB_1637_MONOMER or MetaCyc_GJOB_2764_MONOMER or MetaCyc_GJOB_4058_MONOMER or MetaCyc_GJOB_4102_MONOMER or MetaCyc_GJOB_4350_MONOMER or MetaCyc_GJOB_4426_MONOMER or MetaCyc_GJOB_4583_MONOMER or MetaCyc_GJOB_4648_MONOMER or MetaCyc_GJOB_4713_MONOMER or MetaCyc_GJOB_4776_MONOMER or MetaCyc_GJOB_5050_MONOMER or MetaCyc_GJOB_5075_MONOMER or MetaCyc_GJOB_5087_MONOMER

97. MNXR62679_i, EC 2.3.1.-
   androstenedione + propanoyl-CoA <=> 3-oxo-23,24-bisnorchol-4-en-17-ol-22-oyl-CoA  (intracellular)
   Genes: MetaCyc_GJOB_5069_MONOMER

98. MNXR22339_i, EC 4.2.1.-
   3-oxo-23,24-bisnorchol-4,17(20)-dien-22-oyl-CoA + H2O <=> 3-oxo-23,24-bisnorchol-4-en-17-ol-22-oyl-CoA  (intracellular)
   Genes: MetaCyc_GJOB_5071_MONOMER

99. MNXR62672_i, EC 2.3.1.176
   CoA + 3,24-dioxocholest-4-en-26-oyl-CoA <=> 3-oxochol-4-en-24-oyl-CoA + propanoyl-CoA  (intracellular)
   Genes: MetaCyc_GJOB_4824_MONOMER

100. MNXR62673_i, EC 1.3.99.-
   3-oxochol-4-en-24-oyl-CoA + an oxidized electron acceptor <=> 3-oxochol-4,22-dien-24-oyl-CoA + AH2  (intracellular)

101. MNXR22323_i, EC 4.2.1.-
   3-oxochol-4,22-dien-24-oyl-CoA + H2O <=> 22-hydroxy-3-oxochol-4-en-24-oyl-CoA  (intracellular)

102. MNXR22324_i, EC 1.1.1.35
   H(+) + NADH(2-) + 3,22-dioxochol-4-en-24-oyl-CoA <=> NAD(+) + 22-hydroxy-3-oxochol-4-en-24-oyl-CoA  (intracellular)
   Genes: MetaCyc_GJOB_794_MONOMER or MetaCyc_GJOB_1328_MONOMER

103. MNXR22918_i, EC 1.8.1.4
   H(+) + NADH(2-) + an [apo BCAA dehydrogenase E2 protein] N6-lipoyl-L-lysine <=> an [apo BCAA dehydrogenase E2 protein] N6-dihydrolipoyl-L-lysine + NAD(+)  (intracellular)

104. MNXR37192_i, EC 2.3.1.168
   2-methylbutanoyl-CoA + an [apo BCAA dehydrogenase E2 protein] N6-dihydrolipoyl-L-lysine <=> [lipoamide acyltransferase] N6-S-[2-methylbutanoyl]dihydrolipoyl-L-lysine + CoA  (intracellular)

105. MNXR20554_i, EC 1.2.4.4
   (S)-3-methyl-2-oxovalerate + an [apo BCAA dehydrogenase E2 protein] N6-lipoyl-L-lysine <=> [lipoamide acyltransferase] N6-S-[2-methylbutanoyl]dihydrolipoyl-L-lysine + CO(2)  (intracellular)
   Genes: MetaCyc_GJOB_3512_MONOMER or MetaCyc_GJOB_3869_MONOMER

106. MNXR62608_i, EC 4.1.1.32
   CO(2) + phosphoenolpyruvate + IDP <=> ITP(3-) + oxaloacetate  (intracellular)
   Genes: MetaCyc_GJOB_450_MONOMER or MetaCyc_GJOB_2262_MONOMER

107. citrate oxaloacetate-lyase (forming acetate from the pro-S carboxymethyl group of citrate) (MNXR1171_i), EC 4.1.3.6
   citrate <=> acetate + oxaloacetate  (intracellular)
   Genes: MMAR_1583 or MMAR_3845 or MMAR_4158 or MMAR_1381 or MMAR_4640 or MMAR_4643 or MetaCyc_GJOB_3872_MONOMER or MetaCyc_GJOB_4190_MONOMER

108. O3-acetyl-L-serine:thiosulfate 2-amino-2-carboxyethyltransferase (reducing, L-cysteine-forming) (MNXR15807_i), EC 2.5.1.47, 2.5.1.49, 4.2.99.8
   H(+) + thioredoxin + trioxidosulfanidosulfate(1-) + O-acetyl-L-serine zwitterion <=> thioredoxin disulfide + acetate + L-cysteine zwitterion + HSO(3)(-)  (intracellular)
   Genes: MMAR_3645 or MMAR_4629 or MMAR_4768 or MMAR_5173 or MMAR_1185

109. MNXR20754_i, EC 4.99.1.2
   H(+) + phenylmercury acetate <=> Hg(2+) + benzene + acetate  (intracellular)
   Genes: MetaCyc_GJOB_5550_MONOMER

110. MNXR20229_i, EC 2.8.3.10
   citrate + a [citrate-lyase] (acetyl form) <=> a [citrate-lyase] (citryl form) + acetate  (intracellular)
   Genes: MetaCyc_GJOB_3872_MONOMER or MetaCyc_GJOB_4190_MONOMER

111. MNXR20228_i, EC 4.1.3.34
   oxaloacetate + a [citrate-lyase] (acetyl form) <=> a [citrate-lyase] (citryl form)  (intracellular)
   Genes: MetaCyc_GJOB_3872_MONOMER or MetaCyc_GJOB_4190_MONOMER

112. O-acetyl-L-homoserine:methanethiol 3-amino-3-carboxypropyltransferase (MNXR585_i), EC 2.5.1.49, 4.2.99.10
   H(+) + acetate + L-methionine zwitterion <=> methanethiol + O-acetyl-L-homoserine zwitterion  (intracellular)
   Genes: MetaCyc_GJOB_1191_MONOMER

113. RXN-14007
   1-methylthio-xylulose 5-phosphate: C6H11O7PS + 2 H(+) <=> 1-deoxy-D-xylulose 5-phosphate(2-) + methanethiol  (intracellular)

114. R07464 (MNXR17318_i)
   4-methyl-5-(2-phosphonatooxyethyl)thiazole(2-) <=> C15815 + 1-deoxy-D-xylulose 5-phosphate(2-) + L-tyrosine zwitterion  (intracellular)
   Genes: MMAR_0720

115. R07465 (MNXR17319_i)
   2-iminoacetate + C15815 + L-tyrosine zwitterion <=> 4-methyl-5-(2-phosphonatooxyethyl)thiazole(2-)  (intracellular)
   Genes: MMAR_0720

116. MNXR24802_i, EC 2.8.1.10
   2-iminoacetate + 1-deoxy-D-xylulose 5-phosphate(2-) + a thiocarboxy-adenylated-[ThiS-Protein] <=> a ThiS sulfur-carrier protein + 2 H2O + (R,Z)- 2-(2-carboxy-4-methylthiazol-5(2H)-ylidene)ethyl phosphate  (intracellular)
   Genes: MetaCyc_GJOB_720_MONOMER

117. MNXR24017_i, EC 2.7.7.73
   diphosphate(3-) + a carboxy-adenylated-[ThiS sulfur-carrier protein] <=> a ThiS sulfur-carrier protein + ATP  (intracellular)

118. MNXR62641_i, EC 2.5.1.3
   2 H(+) + 2-Methyl-4-amino-5-hydroxymethylpyrimidine diphosphate + (R,Z)- 2-(2-carboxy-4-methylthiazol-5(2H)-ylidene)ethyl phosphate <=> diphosphate(3-) + CO(2) + thiamine(1+) monophosphate(2-)  (intracellular)
   Genes: MetaCyc_GJOB_717_MONOMER

119. MNXR21674_i
   H(+) + dehydroprephenate <=> CO(2) + H2O + 3-(cyclohexa-1,3-dien-1-yl)-2-oxopropanoate  (intracellular)

120. MNXR62455_i
   AH2 + 3-(cyclohexa-1,3-dien-1-yl)-2-oxopropanoate <=> an oxidized electron acceptor + 3-[(1S)-cyclohex-3-en-1-yl)]-2-oxopropanoate  (intracellular)

121. succinate:acceptor oxidoreductase (MNXR56677_i), EC 1.3.99.1
   AH2 + fumarate(2-) <=> succinate(2-) + an oxidized electron acceptor  (intracellular)
   Genes: MMAR_0510 or MMAR_0511 or MMAR_1200 or MMAR_1201 or MMAR_1202 or MMAR_1203 or MetaCyc_GJOB_1208_MONOMER

122. MNXR62671_i, EC 1.3.99.-
   AH2 + 3-oxocholest-4,24-dien-26-oyl-CoA <=> 3-oxocholest-4-en-26-oyl-CoA + an oxidized electron acceptor  (intracellular)

123. MNXR62670_i, EC 6.2.1.3
   2 H(+) + 3-oxocholest-4-en-26-oate + CoA + ATP <=> diphosphate(3-) + AMP + 3-oxocholest-4-en-26-oyl-CoA  (intracellular)
   Genes: MetaCyc_GJOB_176_MONOMER or MetaCyc_GJOB_258_MONOMER or MetaCyc_GJOB_295_MONOMER or MetaCyc_GJOB_302_MONOMER or MetaCyc_GJOB_318_MONOMER or MetaCyc_GJOB_408_MONOMER or MetaCyc_GJOB_451_MONOMER or MetaCyc_GJOB_464_MONOMER or MetaCyc_GJOB_466_MONOMER or MetaCyc_GJOB_526_MONOMER or MetaCyc_GJOB_706_MONOMER or MetaCyc_GJOB_896_MONOMER or MetaCyc_GJOB_1176_MONOMER or MetaCyc_GJOB_1615_MONOMER or MetaCyc_GJOB_1769_MONOMER or MetaCyc_GJOB_1771_MONOMER or MetaCyc_GJOB_1775_MONOMER or MetaCyc_GJOB_1787_MONOMER or MetaCyc_GJOB_1886_MONOMER or MetaCyc_GJOB_1958_MONOMER or MetaCyc_GJOB_2080_MONOMER or MetaCyc_GJOB_2087_MONOMER or MetaCyc_GJOB_2133_MONOMER or MetaCyc_GJOB_2248_MONOMER or MetaCyc_GJOB_2356_MONOMER or MetaCyc_GJOB_2385_MONOMER or MetaCyc_GJOB_2495_MONOMER or MetaCyc_GJOB_2616_MONOMER or MetaCyc_GJOB_2644_MONOMER or MetaCyc_GJOB_2853_MONOMER or MetaCyc_GJOB_2954_MONOMER or MetaCyc_GJOB_3151_MONOMER or MetaCyc_GJOB_3169_MONOMER or MetaCyc_GJOB_3249_MONOMER or MetaCyc_GJOB_3291_MONOMER or MetaCyc_GJOB_3411_MONOMER or MetaCyc_GJOB_4009_MONOMER or MetaCyc_GJOB_4033_MONOMER or MetaCyc_GJOB_4039_MONOMER or MetaCyc_GJOB_4051_MONOMER or MetaCyc_GJOB_4052_MONOMER or MetaCyc_GJOB_4053_MONOMER or MetaCyc_GJOB_4265_MONOMER or MetaCyc_GJOB_4276_MONOMER or MetaCyc_GJOB_4445_MONOMER or MetaCyc_GJOB_4511_MONOMER or MetaCyc_GJOB_4721_MONOMER or MetaCyc_GJOB_4724_MONOMER or MetaCyc_GJOB_4829_MONOMER or MetaCyc_GJOB_5012_MONOMER or MetaCyc_GJOB_5036_MONOMER or MetaCyc_GJOB_5043_MONOMER or MetaCyc_GJOB_5092_MONOMER or MetaCyc_GJOB_5321_MONOMER or MetaCyc_GJOB_5415_MONOMER